A KEGG organism pathway
Organism: Mycoplasmoides pneumoniae 309 (Prokaryotes > Bacteria > Mycoplasmatota > Mycoplasmoides)
The steps and any description are KEGG's general ones. This genome's genes are matched to them by orthology.

Reactions
  D-Glucose 1-phosphate => UDP-glucose. UTP + D-Glucose 1-phosphate <=> Diphosphate + UDP-glucose (R00289, EC 2.7.7.9). Catalysed by UTP--glucose-1-phosphate uridylyltransferase: gtaB (MPNA6670).
  3-Dehydro-L-gulonate 6-phosphate => L-Xylulose 5-phosphate. 3-Dehydro-L-gulonate 6-phosphate + H+ <=> L-Xylulose 5-phosphate + CO2 (R07125, EC 4.1.1.85). Catalysed by 3-dehydro-L-gulonate-6-phosphate decarboxylase: ulaD (MPNA4930).
  D-Ribulose 5-phosphate <=> D-Xylulose 5-phosphate (R01529, EC 5.1.3.1). Catalysed by ribulose-phosphate 3-epimerase: rpe (MPNA2510).
  L-Ribulose 5-phosphate <=> L-Xylulose 5-phosphate (R03244, EC 5.1.3.22). Catalysed by L-ribulose-5-phosphate 3-epimerase: sgaU (MPNA4920).
  L-Ribulose 5-phosphate <=> D-Xylulose 5-phosphate (R05850, EC 5.1.3.4). Catalysed by L-ribulose-5-phosphate 4-epimerase: araD (MPNA4980).

This pathway is Pentose and glucuronate interconversions - Mycoplasmoides pneumoniae 309.
KEGG pathway mpm00040
Class: Metabolism > Carbohydrate metabolism
